Pyruvate metabolism in an organism or community that the file does not name
Subsystem of AA1 (Toepfer-Lab/C7-maize-syncom), a genome-scale metabolic model of an organism or community that the file does not name. It holds 16 reactions and 17 genes.
The model file names no subsystems; reactions are grouped by the subsystem or pathway that their identifiers have in BiGG, VMH, KEGG or MetaCyc, so a group may be only a fragment of its pathway.

1. AADb
   Acetate + ATP => Diphosphate + Acetyl-adenylate  (cytosol)
   Genes: WP_079224029.1 or WP_079224340.1

2. AADa
   Coenzyme A + Acetyl-adenylate <=> Acetyl-CoA + AMP  (cytosol)
   Genes: WP_079224029.1 or WP_079224340.1

3. Phosphotransacetylase (PTAr), EC 2.3.1.8
   Acetyl-CoA + Phosphate <=> Acetyl phosphate + Coenzyme A  (cytosol)
   Genes: WP_079223212.1

4. Succinyl-CoA:acetate CoA transferase (SUCOAACTr), EC 2.8.3.18
   Acetate + Succinyl-CoA <=> Acetyl-CoA + Succinate  (cytosol)
   Genes: WP_079220400.1

5. 2-alpha-Hydroxyethylthiamine diphosphate lipoamide (ACLS_d)
   Lipoamide + Hydroxy ethyl Thiamin diphosphate <=> Thiamine diphosphate + S-Acetyldihydrolipoamide  (cytosol)
   Genes: WP_079223930.1 and WP_079223931.1

6. Acetyl-CoA synthetase (ACS), EC 6.2.1.1
   Acetate + ATP + Coenzyme A => Acetyl-CoA + AMP + Diphosphate  (cytosol)
   Genes: WP_079224029.1 or WP_079224340.1

7. Alcohol dehydrogenase (L-lactaldehyde) (ALCD22_L), EC 1.1.1.21, 1.1.1.6, 1.1.1.78
   L-Lactaldehyde + Nicotinamide adenine dinucleotide <=> H+ + Methylglyoxal + Nicotinamide adenine dinucleotide - reduced  (cytosol)
   Genes: WP_079223462.1

8. MLG
   Reduced glutathione + H+ + Methylglyoxal => S-lactoyl-glutathione  (cytosol)
   Genes: WP_079222247.1

9. SLGH
   H2O + S-lactoyl-glutathione => Reduced glutathione + 2 H+ + D-Lactate  (cytosol)
   Genes: WP_079222026.1

10. D-Lactaldehyde NAD+ oxidoreductase (glutathione-formylating) (LALDO)
   Reduced glutathione + D-Lactaldehyde + Nicotinamide adenine dinucleotide <=> H+ + (R)-S-Lactoylglutathione + Nicotinamide adenine dinucleotide - reduced  (cytosol)
   Genes: WP_079223296.1

11. D-lactate dehydrogenase (LDH_D), EC 1.1.1.28
   D-Lactate + Nicotinamide adenine dinucleotide <=> H+ + Nicotinamide adenine dinucleotide - reduced + Pyruvate  (cytosol)
   Genes: WP_079221083.1 or WP_079222235.1

12. Alcohol dehydrogenase  reverse rxn  acetaldehyde   ethanol (ALCD2ir), EC 1.1.1.1, 1.1.1.71
   Acetaldehyde + H+ + Nicotinamide adenine dinucleotide - reduced <=> Ethanol + Nicotinamide adenine dinucleotide  (cytosol)
   Genes: WP_079221163.1 or WP_079223296.1 or WP_079223462.1

13. Aldose reductase (acetol) (ALR3)
   Acetol cytosol + H+ + Nicotinamide adenine dinucleotide phosphate - reduced => (S)-Propane-1,2-diol + Nicotinamide adenine dinucleotide phosphate  (cytosol)

14. (S)-Malate:(acceptor) oxidoreductase (DMALRED), EC 1.1.5.4
   Flavin adenine dinucleotide oxidized + L-Malate => Flavin adenine dinucleotide reduced + Oxaloacetate  (cytosol)
   Genes: WP_079221030.1

15. Oxaloacetate decarboxylase (OAADC), EC 1.1.1.38, 1.1.1.40, 4.1.1.3
   H+ + Oxaloacetate => CO2 + Pyruvate  (cytosol)
   Genes: WP_079224507.1

16. Sodium transport out via ABC system (NAabcO), EC 3.6.3.15, 3.6.3.7
   ATP [cytosol] + H2O [cytosol] + Sodium [cytosol] => ADP [cytosol] + H+ [cytosol] + Sodium [extracellular space] + Phosphate [cytosol]
   Genes: WP_079224152.1 and WP_079224154.1